Subdoligranulum_variabile_DSM_15176_fna_assembly_RAST_fbamodel_SEED_model (hzauzqy/Exogenous-Nutrients): Carbon fixation in photosynthetic organisms
Organism: Subdoligranulum variabile DSM 15176
3 reactions and 13 genes.
The model file names no subsystems; reactions are grouped by the subsystem or pathway that their identifiers have in BiGG, VMH, KEGG or MetaCyc, so a group may be only a fragment of its pathway.

reaction | equation | compartment | EC | gene rule | PMID
Sedoheptulose 1,7-bisphosphate D-glyceraldehyde-3-phosphate-lyase | Sedoheptulose 1,7-bisphosphate ⇌ Glycerone-phosphate + D-Erythrose4-phosphate | cytosol_0 | 4.1.2.-, 4.1.2.13 | COBRAProtein35 [Subdoligranulum_variabile_DSM_15176.fna_assembly.RAST.CDS.1439] or COBRAProtein36 [Subdoligranulum_variabile_DSM_15176.fna_assembly.RAST.CDS.3083] | -
D fructose 6 phosphate D erythrose 4 phosphate lyase adding phosphate acetyl phosphate forming | Phosphate + D-fructose-6-phosphate ⇌ H2O + Acetylphosphate + D-Erythrose4-phosphate | cytosol_0 | 4.1.2.22 | COBRAProtein69 [Subdoligranulum_variabile_DSM_15176.fna_assembly.RAST.CDS.901] | -
D Fructose 6 phosphate D glyceraldehyde 3 phosphate glycolaldehyde transferase | D-fructose-6-phosphate + Glyceraldehyde3-phosphate ⇌ D-Xylulose5-phosphate + D-Erythrose4-phosphate | cytosol_0 | 2.2.1.1 | COBRAProtein103 [Subdoligranulum_variabile_DSM_15176.fna_assembly.RAST.CDS.899] or COBRAProtein99 [Subdoligranulum_variabile_DSM_15176.fna_assembly.RAST.CDS.674] or COBRAProtein94 [Subdoligranulum_variabile_DSM_15176.fna_assembly.RAST.CDS.101] or COBRAProtein97 [Subdoligranulum_variabile_DSM_15176.fna_assembly.RAST.CDS.466] or COBRAProtein100 [Subdoligranulum_variabile_DSM_15176.fna_assembly.RAST.CDS.857] or COBRAProtein101 [Subdoligranulum_variabile_DSM_15176.fna_assembly.RAST.CDS.858] or COBRAProtein96 [Subdoligranulum_variabile_DSM_15176.fna_assembly.RAST.CDS.465] or COBRAProtein98 [Subdoligranulum_variabile_DSM_15176.fna_assembly.RAST.CDS.673] or COBRAProtein95 [Subdoligranulum_variabile_DSM_15176.fna_assembly.RAST.CDS.102] or COBRAProtein102 [Subdoligranulum_variabile_DSM_15176.fna_assembly.RAST.CDS.898] | -

Genes: COBRAProtein35, COBRAProtein36, COBRAProtein69, COBRAProtein103, COBRAProtein99, COBRAProtein94, COBRAProtein97, COBRAProtein100, COBRAProtein101, COBRAProtein96, COBRAProtein98, COBRAProtein95, COBRAProtein102